One subsystem of bin_207 (David-Lee86/min-com-choc), a genome-scale metabolic model of an organism or community that the file does not name: 21 reactions and 26 genes.

1. GlnRS
   a tRNAGln + L-glutamine + ATP => an L-glutaminyl-[tRNAGln] + diphosphate + AMP  (cytosol)

2. ASPARAGINE--TRNA-LIGASE-RXN
   tRNAAsn + L-asparagine + ATP => an L-asparaginyl-[tRNAAsn] + diphosphate + AMP  (cytosol)

3. ASPARTATE--TRNA-LIGASE-RXN
   tRNAasp + L-aspartate + ATP => an L-aspartyl-[tRNAasp] + diphosphate + AMP  (cytosol)
   Genes: (bin_207_contig10_366255_367181_-) or (bin_207_contig6_186182_187513_+) or (bin_207_contig6_185716_186252_+)

4. HISTIDINE--TRNA-LIGASE-RXN
   a tRNAHis + L-histidine + ATP => an L-histidyl-[tRNAHis] + diphosphate + AMP  (cytosol)
   Genes: bin_207_contig10_184691_185887_+

5. L-lysine-transfer RNA ligase
   L-lysine + a tRNALys + ATP => an L-lysyl-[tRNALys] + diphosphate + AMP  (cytosol)
   Genes: bin_207_contig6_359496_361064_+

6. L-tyrosine:tRNATyr ligase (AMP-forming)
   a tRNATyr + L-tyrosine + ATP => an L-tyrosyl-[tRNATyr] + diphosphate + AMP  (cytosol)
   Genes: bin_207_contig14_85834_87120_-

7. Glutamate--tRNA ligase
   a tRNAglu + L-glutamate + ATP => an L-glutamyl-[tRNAGlu] + diphosphate + AMP  (cytosol)
   Genes: (bin_207_contig11_152250_153668_-) or (bin_207_contig6_212333_213667_+)

8. L-leucine:tRNALeu ligase (AMP-forming)
   a tRNALeu + L-leucine + ATP => an L-leucyl-[tRNALeu] + diphosphate + AMP  (cytosol)
   Genes: bin_207_contig9_26659_29256_-

9. ALANINE--TRNA-LIGASE-RXN
   a tRNAAla + L-alanine + ATP => an L-alanyl-[tRNAAla] + diphosphate + AMP  (cytosol)
   Genes: (bin_207_contig6_227591_229936_-) or (bin_207_contig6_227296_227517_-)

10. CYSTEINE--TRNA-LIGASE-RXN
   a tRNACys + L-cysteine + ATP => an L-cysteinyl-[tRNACys] + diphosphate + AMP  (cytosol)
   Genes: bin_207_contig6_216371_217642_-

11. ISOLEUCINE--TRNA-LIGASE-RXN
   a tRNAIle + L-isoleucine + ATP => an L-isoleucyl-[tRNAIle] + diphosphate + AMP  (cytosol)
   Genes: bin_207_contig11_126845_129607_+

12. L-serine:tRNASer ligase (AMP-forming)
   a tRNAser + L-serine + ATP => an L-seryl-[tRNAser] + diphosphate + AMP  (cytosol)
   Genes: bin_207_contig6_196991_198253_+

13. ARGININE--TRNA-LIGASE-RXN
   a tRNAArg + L-arginine + ATP => an L-arginyl-[tRNAArg] + diphosphate + AMP  (cytosol)
   Genes: bin_207_contig6_191284_193092_+

14. GLYCINE--TRNA-LIGASE-RXN
   a tRNAGly + glycine + ATP => a glycyl-[tRNAGly] + diphosphate + AMP  (cytosol)
   Genes: (bin_207_contig6_182095_183258_-) or (bin_207_contig6_180047_181399_-)

15. L-valine:tRNAVal ligase (AMP-forming)
   a tRNAVal + L-valine + ATP => an L-valyl-[tRNAVal] + diphosphate + AMP  (cytosol)
   Genes: bin_207_contig10_239114_241666_-

16. L-phenylalanine:tRNAPhe ligase (AMP-forming)
   a tRNAPhe + L-phenylalanine + ATP => an L-phenylalanyl-[tRNAPhe] + diphosphate + AMP  (cytosol)
   Genes: (bin_207_contig13_34002_36470_-) or (bin_207_contig13_36840_37607_-) or (bin_207_contig13_36472_36990_-)

17. L-tryptophan-tRNATrp ligase (AMP-forming)
   L-tryptophan + a tRNATrp + ATP => AMP + diphosphate + an L-tryptophanyl-[tRNATrp]  (cytosol)
   Genes: bin_207_contig13_31765_32754_+

18. L-threonine:tRNAThr ligase (AMP-forming)
   a tRNAThr + L-threonine + ATP => an L-threonyl-[tRNAThr] + diphosphate + AMP  (cytosol)
   Genes: bin_207_contig5_79707_81644_+

19. L-proline:tRNAPro ligase (AMP-forming)
   a tRNAPro + L-proline + ATP => an L-prolyl-[tRNAPro] + diphosphate + AMP  (cytosol)
   Genes: (bin_207_contig10_129532_130185_+) or (bin_207_contig10_130193_130849_+)

20. L-methionine:tRNAMet ligase (AMP-forming)
   elongator tRNAMet + L-methionine + ATP => an L-methionyl-[elongator tRNAMet] + diphosphate + AMP  (cytosol)
   Genes: bin_207_contig10_201068_201820_+

21. RXN-16165
   initiator tRNAMet + L-methionine + ATP => an L-methionyl-[initiator tRNAMet] + diphosphate + AMP  (cytosol)
   Genes: bin_207_contig10_201068_201820_+

Subsystem: tRNA charging